blankName (saracardoso/Metabolic_Models): Fatty acid activation (cytosolic)
Organism: Homo sapiens
67 reactions and 17 genes.

1. MAR00156, EC 6.2.1.2
   AMP + butyryl-CoA + PPi <-> ATP + butyrate + CoA  (cytosol)
   Genes: ACSM3 or ACSM2B or ACSM1 or ACSM5 or ACSM2A or ACSM4

2. MAR00165, EC 6.2.1.2
   AMP + pentanoyl-CoA + PPi <-> ATP + CoA + valeric acid  (cytosol)
   Genes: ACSM3 or ACSM2B or ACSM1 or ACSM5 or ACSM2A or ACSM4

3. MAR00168, EC 6.2.1.2
   AMP + hexanoyl-CoA + PPi <-> ATP + CoA + hexanoic acid  (cytosol)
   Genes: ACSM3 or ACSM2B or ACSM1 or ACSM5 or ACSM2A or ACSM4

4. MAR00171, EC 6.2.1.2
   AMP + heptanoyl-CoA + PPi -> ATP + CoA + heptylic acid  (cytosol)
   Genes: ACSM3 or ACSM2B or ACSM1 or ACSM5 or ACSM2A or ACSM4 Closed in the default model.

5. MAR00174, EC 6.2.1.2
   AMP + octanoyl-CoA + PPi <-> ATP + CoA + octanoic acid  (cytosol)
   Genes: ACSM3 or ACSM2B or ACSM1 or ACSM5 or ACSM2A or ACSM4

6. MAR00177, EC 6.2.1.2
   AMP + nonanoyl-CoA + PPi -> ATP + CoA + nonanoic acid  (cytosol)
   Genes: ACSM3 or ACSM2B or ACSM1 or ACSM5 or ACSM2A or ACSM4 Closed in the default model.

7. MAR00180, EC 6.2.1.2
   AMP + decanoyl-CoA + PPi <-> ATP + CoA + decanoic acid  (cytosol)
   Genes: ACSM3 or ACSM2B or ACSM1 or ACSM5 or ACSM2A or ACSM4

8. MAR00184, EC 6.2.1.2
   AMP + PPi + undecanoyl-CoA -> ATP + CoA + undecylic acid  (cytosol)
   Genes: ACSM3 or ACSM2B or ACSM1 or ACSM5 or ACSM2A or ACSM4 Closed in the default model.

9. MAR00188, EC 6.2.1.3
   AMP + lauroyl-CoA + PPi <-> ATP + CoA + lauric acid  (cytosol)
   Genes: ACSL4 or ACSBG1 or ACSL3 or ACSBG2 or SLC27A2 or ACSL1 or ACSL6 or ACSL5 or MEIKIN

10. MAR00192, EC 6.2.1.3
   AMP + PPi + tridecanoyl-CoA <-> ATP + CoA + tridecylic acid  (cytosol)
   Genes: ACSL4 or ACSBG1 or ACSL3 or ACSBG2 or SLC27A2 or ACSL1 or ACSL6 or ACSL5 or MEIKIN

11. MAR00196, EC 6.2.1.3
   AMP + myristoyl-CoA + PPi -> ATP + CoA + myristic acid  (cytosol)
   Genes: ACSL4 or ACSBG1 or ACSL3 or ACSBG2 or SLC27A2 or ACSL1 or ACSL6 or ACSL5 or MEIKIN Closed in the default model.

12. MAR00200, EC 6.2.1.3
   (9E)-tetradecenoic acid + ATP + CoA -> (9E)-tetradecenoyl-CoA + AMP + PPi  (cytosol)
   Genes: ACSL4 or ACSBG1 or ACSL3 or ACSBG2 or SLC27A2 or ACSL1 or ACSL6 or ACSL5 or MEIKIN Closed in the default model.

13. MAR00204, EC 6.2.1.3
   (7Z)-tetradecenoic acid + ATP + CoA -> (7Z)-tetradecenoyl-CoA + AMP + PPi  (cytosol)
   Genes: ACSL4 or ACSBG1 or ACSL3 or ACSBG2 or SLC27A2 or ACSL1 or ACSL6 or ACSL5 or MEIKIN Closed in the default model.

14. MAR00209, EC 6.2.1.3
   5-tetradecenoyl-CoA + AMP + PPi <-> ATP + CoA + physeteric acid  (cytosol)
   Genes: ACSL4 or ACSBG1 or ACSL3 or ACSBG2 or SLC27A2 or ACSL1 or ACSL6 or ACSL5 or MEIKIN

15. MAR00213, EC 6.2.1.3
   AMP + pentadecanoyl-CoA + PPi <-> ATP + CoA + pentadecylic acid  (cytosol)
   Genes: ACSL4 or ACSBG1 or ACSL3 or ACSBG2 or SLC27A2 or ACSL1 or ACSL6 or ACSL5 or MEIKIN

16. MAR00217, EC 6.2.1.3
   AMP + palmitoyl-CoA + PPi <-> ATP + CoA + palmitate  (cytosol)
   Genes: ACSL4 or ACSBG1 or ACSL3 or ACSBG2 or SLC27A2 or ACSL1 or ACSL6 or ACSL5 or MEIKIN
   Evidence: PMID 8584017, 10548543, 17379924, 17681178, 10548543

17. MAR00226, EC 6.2.1.3
   AMP + palmitoleoyl-CoA + PPi <-> ATP + CoA + palmitolate  (cytosol)
   Genes: ACSL4 or ACSBG1 or ACSL3 or ACSBG2 or SLC27A2 or ACSL1 or ACSL6 or ACSL5 or MEIKIN
   Evidence: PMID 8584017, 9784915, 10479480

18. MAR00233, EC 6.2.1.3
   7-hexadecenoyl-CoA + AMP + PPi <-> 7-palmitoleic acid + ATP + CoA  (cytosol)
   Genes: ACSL4 or ACSBG1 or ACSL3 or ACSBG2 or SLC27A2 or ACSL1 or ACSL6 or ACSL5 or MEIKIN

19. MAR00237, EC 6.2.1.3
   AMP + heptadecanoyl-CoA + PPi <-> ATP + CoA + margaric acid  (cytosol)
   Genes: ACSL4 or ACSBG1 or ACSL3 or ACSBG2 or SLC27A2 or ACSL1 or ACSL6 or ACSL5 or MEIKIN

20. MAR00241, EC 6.2.1.3
   (10Z)-heptadecenoic acid + ATP + CoA <-> (10Z)-heptadecenoyl-CoA + AMP + PPi  (cytosol)
   Genes: ACSL4 or ACSBG1 or ACSL3 or ACSBG2 or SLC27A2 or ACSL1 or ACSL6 or ACSL5 or MEIKIN

21. MAR00245, EC 6.2.1.3
   9-heptadecenoyl-CoA + AMP + PPi -> 9-heptadecylenic acid + ATP + CoA  (cytosol)
   Genes: ACSL4 or ACSBG1 or ACSL3 or ACSBG2 or SLC27A2 or ACSL1 or ACSL6 or ACSL5 or MEIKIN Closed in the default model.

22. MAR00249, EC 6.2.1.3
   AMP + PPi + stearoyl-CoA <-> ATP + CoA + stearate  (cytosol)
   Genes: ACSL4 or ACSBG1 or ACOT2 or ACSL3 or ACSBG2 or SLC27A2 or ACSL1 or ACSL6 or ACOT4 or ACSL5 or MEIKIN
   Evidence: PMID 8584017

23. MAR00255, EC 6.2.1.3
   (13Z)-octadecenoic acid + ATP + CoA -> (13Z)-octadecenoyl-CoA + AMP + PPi  (cytosol)
   Genes: ACSL4 or ACSBG1 or ACSL3 or ACSBG2 or SLC27A2 or ACSL1 or ACSL6 or ACSL5 or MEIKIN Closed in the default model.

24. MAR00271, EC 6.2.1.3
   (13Z)-octadecenoyl-CoA + AMP + PPi <-> (7Z)-octadecenoic acid + ATP + CoA  (cytosol)
   Genes: ACSL4 or ACSBG1 or ACSL3 or ACSBG2 or SLC27A2 or ACSL1 or ACSL6 or ACSL5 or MEIKIN

25. MAR00259, EC 6.2.1.3
   AMP + cis-vaccenoyl-CoA + PPi <-> ATP + cis-vaccenic acid + CoA  (cytosol)
   Genes: ACSL4 or ACSBG1 or ACSL3 or ACSBG2 or SLC27A2 or ACSL1 or ACSL6 or ACSL5 or MEIKIN

26. MAR00263, EC 6.2.1.3
   ATP + CoA + oleate -> AMP + oleoyl-CoA + PPi  (cytosol)
   Genes: ACSL4 or ACSBG1 or ACSL3 or ACSBG2 or SLC27A2 or ACSL1 or ACSL6 or ACSL5 or MEIKIN
   Evidence: PMID 8584017 Closed in the default model.

27. MAR00267, EC 6.2.1.3
   (9E)-octadecenoyl-CoA + AMP + PPi <-> ATP + CoA + elaidate  (cytosol)
   Genes: ACSL4 or ACSBG1 or ACSL3 or ACSBG2 or SLC27A2 or ACSL1 or ACSL6 or ACSL5 or MEIKIN

28. MAR00275, EC 6.2.1.3
   (6Z,9Z)-octadecadienoic acid + ATP + CoA -> (6Z,9Z)-octadecadienoyl-CoA + AMP + PPi  (cytosol)
   Genes: ACSL4 or ACSBG1 or ACSL3 or ACSBG2 or SLC27A2 or ACSL1 or ACSL6 or ACSL5 or MEIKIN Closed in the default model.

29. MAR00279, EC 6.2.1.3
   AMP + nonadecanoyl-CoA + PPi <-> ATP + CoA + nonadecylic acid  (cytosol)
   Genes: ACSL4 or ACSBG1 or ACSL3 or ACSBG2 or SLC27A2 or ACSL1 or ACSL6 or ACSL5 or MEIKIN

30. MAR00283, EC 6.2.1.3
   AMP + eicosanoyl-CoA + PPi -> ATP + CoA + eicosanoate  (cytosol)
   Genes: ACSL4 or ACSBG1 or ACSL3 or ACSBG2 or SLC27A2 or ACSL1 or ACSL6 or ACSL5 or MEIKIN Closed in the default model.

31. MAR00289, EC 6.2.1.3
   (13Z)-eicosenoic acid + ATP + CoA <-> (13Z)-eicosenoyl-CoA + AMP + PPi  (cytosol)
   Genes: ACSL4 or ACSBG1 or ACSL3 or ACSBG2 or SLC27A2 or ACSL1 or ACSL6 or ACSL5 or MEIKIN

32. MAR00293, EC 6.2.1.3
   (11Z)-eicosenoyl-CoA + AMP + PPi <-> ATP + cis-gondoic acid + CoA  (cytosol)
   Genes: ACSL4 or ACSBG1 or ACSL3 or ACSBG2 or SLC27A2 or ACSL1 or ACSL6 or ACSL5 or MEIKIN

33. MAR00297, EC 6.2.1.3
   9-eicosenoic acid + ATP + CoA <-> 9-eicosenoyl-CoA + AMP + PPi  (cytosol)
   Genes: ACSL4 or ACSBG1 or ACSL3 or ACSBG2 or SLC27A2 or ACSL1 or ACSL6 or ACSL5 or MEIKIN

34. MAR00301, EC 6.2.1.3
   (8Z,11Z)-eicosadienoyl-CoA + AMP + PPi <-> 8,11-eicosadienoic acid + ATP + CoA  (cytosol)
   Genes: ACSL4 or ACSBG1 or ACSL3 or ACSBG2 or SLC27A2 or ACSL1 or ACSL6 or ACSL5 or MEIKIN

35. MAR00305, EC 6.2.1.3
   (5Z,8Z,11Z)-eicosatrienoyl-CoA + AMP + PPi <-> ATP + CoA + mead acid  (cytosol)
   Genes: ACSL4 or ACSBG1 or ACSL3 or ACSBG2 or SLC27A2 or ACSL1 or ACSL6 or ACSL5 or MEIKIN

36. MAR00309, EC 6.2.1.3
   AMP + heneicosanoyl-CoA + PPi <-> ATP + CoA + henicosanoic acid  (cytosol)
   Genes: ACSL4 or ACSBG1 or ACSL3 or ACSBG2 or SLC27A2 or ACSL1 or ACSL6 or ACSL5 or MEIKIN

37. MAR00313, EC 6.2.1.3
   AMP + docosanoyl-CoA + PPi <-> ATP + behenic acid + CoA  (cytosol)
   Genes: ACSL4 or ACSBG1 or ACSL3 or ACSBG2 or SLC27A2 or ACSL1 or ACSL6 or ACSL5 or MEIKIN

38. MAR00319, EC 6.2.1.3
   (13Z)-docosenoyl-CoA + AMP + PPi <-> ATP + cis-erucic acid + CoA  (cytosol)
   Genes: ACSL4 or ACSBG1 or ACSL3 or ACSBG2 or SLC27A2 or ACSL1 or ACSL6 or ACSL5 or MEIKIN

39. MAR00323, EC 6.2.1.3
   (11Z)-docosenoyl-CoA + AMP + PPi <-> ATP + cis-cetoleic acid + CoA  (cytosol)
   Genes: ACSL4 or ACSBG1 or ACSL3 or ACSBG2 or SLC27A2 or ACSL1 or ACSL6 or ACSL5 or MEIKIN

40. MAR00327, EC 6.2.1.3
   AMP + PPi + tricosanoyl-CoA <-> ATP + CoA + tricosanoic acid  (cytosol)
   Genes: ACSL4 or ACSBG1 or ACSL3 or ACSBG2 or SLC27A2 or ACSL1 or ACSL6 or ACSL5 or MEIKIN

41. MAR00331, EC 6.2.1.3
   AMP + PPi + tetracosanoyl-CoA -> ATP + CoA + lignocerate  (cytosol)
   Genes: ACSL4 or ACSBG1 or ACSL3 or ACSBG2 or SLC27A2 or ACSL1 or ACSL6 or ACSL5 or MEIKIN Closed in the default model.

42. MAR00337, EC 6.2.1.3
   (15Z)-tetracosenoyl-CoA + AMP + PPi <-> ATP + CoA + nervonic acid  (cytosol)
   Genes: ACSL4 or ACSBG1 or ACSL3 or ACSBG2 or SLC27A2 or ACSL1 or ACSL6 or ACSL5 or MEIKIN

43. MAR00341, EC 6.2.1.3
   AMP + hexacosanoyl-CoA + PPi <-> ATP + cerotic acid + CoA  (cytosol)
   Genes: ACSL4 or ACSBG1 or ACSL3 or ACSBG2 or SLC27A2 or ACSL1 or ACSL6 or ACSL5 or MEIKIN

44. MAR00345, EC 6.2.1.3
   AMP + hexacosenoyl-CoA + PPi <-> ATP + CoA + ximenic acid  (cytosol)
   Genes: ACSL4 or ACSBG1 or ACSL3 or ACSBG2 or SLC27A2 or ACSL1 or ACSL6 or ACSL5 or MEIKIN

45. MAR00349, EC 6.2.1.3
   AMP + linolenoyl-CoA + PPi <-> ATP + CoA + linolenate  (cytosol)
   Genes: ACSL4 or ACSBG1 or ACSL3 or ACSBG2 or SLC27A2 or ACSL1 or ACSL6 or ACSL5 or MEIKIN

46. MAR00353, EC 6.2.1.3
   (6Z,9Z,12Z,15Z)-octadecatetraenoyl-CoA + AMP + PPi <-> ATP + CoA + stearidonic acid  (cytosol)
   Genes: ACSL4 or ACSBG1 or ACSL3 or ACSBG2 or SLC27A2 or ACSL1 or ACSL6 or ACSL5 or MEIKIN

47. MAR00357, EC 6.2.1.3
   (8Z,11Z,14Z,17Z)-eicosatetraenoyl-CoA + AMP + PPi <-> ATP + CoA + omega-3-arachidonic acid  (cytosol)
   Genes: ACSL4 or ACSBG1 or ACSL3 or ACSBG2 or SLC27A2 or ACSL1 or ACSL6 or ACSL5 or MEIKIN

48. MAR00361, EC 6.2.1.3
   (5Z,8Z,11Z,14Z,17Z)-eicosapentaenoyl-CoA + AMP + PPi <-> ATP + CoA + EPA  (cytosol)
   Genes: ACSL4 or ACSBG1 or ACSL3 or ACSBG2 or SLC27A2 or ACSL1 or ACSL6 or ACSL5 or MEIKIN
   Evidence: PMID 10479480, 9784915, 10479480, 9784915

49. MAR00365, EC 6.2.1.3
   (7Z,10Z,13Z,16Z,19Z)-docosapentaenoyl-CoA + AMP + PPi <-> ATP + CoA + DPA  (cytosol)
   Genes: ACSL4 or ACSBG1 or ACSL3 or ACSBG2 or SLC27A2 or ACSL1 or ACSL6 or ACSL5 or MEIKIN

50. MAR00369, EC 6.2.1.3
   (9Z,12Z,15Z,18Z,21Z)-TPA + ATP + CoA <-> (9Z,12Z,15Z,18Z,21Z)-tetracosapentaenoyl-CoA + AMP + PPi  (cytosol)
   Genes: ACSL4 or ACSBG1 or ACSL3 or ACSBG2 or SLC27A2 or ACSL1 or ACSL6 or ACSL5 or MEIKIN

51. MAR00373, EC 6.2.1.3
   (6Z,9Z,12Z,15Z,18Z,21Z)-THA + ATP + CoA <-> (6Z,9Z,12Z,15Z,18Z,21Z)-tetracosahexaenoyl-CoA + AMP + PPi  (cytosol)
   Genes: ACSL4 or ACSBG1 or ACSL3 or ACSBG2 or SLC27A2 or ACSL1 or ACSL6 or ACSL5 or MEIKIN
   Evidence: PMID 9784915, 9784915

52. MAR00377, EC 6.2.1.3
   (4Z,7Z,10Z,13Z,16Z,19Z)-docosahexaenoyl-CoA + AMP + PPi <-> ATP + CoA + DHA  (cytosol)
   Genes: ACSL4 or ACSBG1 or ACSL3 or ACSBG2 or SLC27A2 or ACSL1 or ACSL6 or ACSL5 or MEIKIN

53. MAR00381, EC 6.2.1.3
   (11Z,14Z,17Z)-eicosatrienoic acid + ATP + CoA <-> (11Z,14Z,17Z)-eicosatrienoyl-CoA + AMP + PPi  (cytosol)
   Genes: ACSL4 or ACSBG1 or ACSL3 or ACSBG2 or SLC27A2 or ACSL1 or ACSL6 or ACSL5 or MEIKIN

54. MAR00385, EC 6.2.1.3
   13,16,19-docosatrienoic acid + ATP + CoA <-> 13,16,19-docosatrienoyl-CoA + AMP + PPi  (cytosol)
   Genes: ACSL4 or ACSBG1 or ACSL3 or ACSBG2 or SLC27A2 or ACSL1 or ACSL6 or ACSL5 or MEIKIN

55. MAR00389, EC 6.2.1.3
   10,13,16,19-docosatetraenoic acid + ATP + CoA <-> 10,13,16,19-docosatetraenoyl-CoA + AMP + PPi  (cytosol)
   Genes: ACSL4 or ACSBG1 or ACSL3 or ACSBG2 or SLC27A2 or ACSL1 or ACSL6 or ACSL5 or MEIKIN

56. MAR00393, EC 6.2.1.3
   12,15,18,21-tetracosatetraenoic acid + ATP + CoA <-> 12,15,18,21-tetracosatetraenoyl-CoA + AMP + PPi  (cytosol)
   Genes: ACSL4 or ACSBG1 or ACSL3 or ACSBG2 or SLC27A2 or ACSL1 or ACSL6 or ACSL5 or MEIKIN

57. MAR00397, EC 6.2.1.3
   AMP + linoleoyl-CoA + PPi -> ATP + CoA + linoleate  (cytosol)
   Genes: ACSL4 or ACSBG1 or ACSL3 or ACSBG2 or SLC27A2 or ACSL1 or ACSL6 or ACSL5 or MEIKIN
   Evidence: PMID 8584017 Closed in the default model.

58. MAR00401, EC 6.2.1.3
   AMP + gamma-linolenoyl-CoA + PPi <-> ATP + CoA + gamma-linolenate  (cytosol)
   Genes: ACSL4 or ACSBG1 or ACSL3 or ACSBG2 or SLC27A2 or ACSL1 or ACSL6 or ACSL5 or MEIKIN
   Evidence: PMID 8584017

59. MAR00405, EC 6.2.1.3
   AMP + dihomo-gamma-linolenoyl-CoA + PPi <-> ATP + CoA + dihomo-gamma-linolenate  (cytosol)
   Genes: ACSL4 or ACSBG1 or ACSL3 or ACSBG2 or SLC27A2 or ACSL1 or ACSL6 or ACSL5 or MEIKIN

60. MAR00409, EC 6.2.1.3
   AMP + arachidonyl-CoA + PPi -> arachidonate + ATP + CoA  (cytosol)
   Genes: ACSL4 or ACSBG1 or ACSL3 or ACSBG2 or SLC27A2 or ACSL1 or ACSL6 or ACSL5 or MEIKIN
   Evidence: PMID 8584017, 12525535, 11889465 Closed in the default model.

61. MAR00413, EC 6.2.1.3
   (7Z,10Z,13Z,16Z)-docosatetraenoyl-CoA + AMP + PPi <-> adrenic acid + ATP + CoA  (cytosol)
   Genes: ACSL4 or ACSBG1 or ACSL3 or ACSBG2 or SLC27A2 or ACSL1 or ACSL6 or ACSL5 or MEIKIN

62. MAR00417, EC 6.2.1.3
   (9Z,12Z,15Z,18Z)-TTA + ATP + CoA <-> (9Z,12Z,15Z,18Z)-tetracosatetraenoyl-CoA + AMP + PPi  (cytosol)
   Genes: ACSL4 or ACSBG1 or ACSL3 or ACSBG2 or SLC27A2 or ACSL1 or ACSL6 or ACSL5 or MEIKIN

63. MAR00421, EC 6.2.1.3
   (6Z,9Z,12Z,15Z,18Z)-TPA + ATP + CoA <-> (6Z,9Z,12Z,15Z,18Z)-tetracosapentaenoyl-CoA + AMP + PPi  (cytosol)
   Genes: ACSL4 or ACSBG1 or ACSL3 or ACSBG2 or SLC27A2 or ACSL1 or ACSL6 or ACSL5 or MEIKIN
   Evidence: PMID 10479480, 9784915, 10479480, 9784915

64. MAR00425, EC 6.2.1.3
   (4Z,7Z,10Z,13Z,16Z)-DPA + ATP + CoA -> (4Z,7Z,10Z,13Z,16Z)-docosapentaenoyl-CoA + AMP + PPi  (cytosol)
   Genes: ACSL4 or ACSBG1 or ACSL3 or ACSBG2 or SLC27A2 or ACSL1 or ACSL6 or ACSL5 or MEIKIN Closed in the default model.

65. MAR00429, EC 6.2.1.3
   (11Z,14Z)-eicosadienoic acid + ATP + CoA <-> (11Z,14Z)-eicosadienoyl-CoA + AMP + PPi  (cytosol)
   Genes: ACSL4 or ACSBG1 or ACSL3 or ACSBG2 or SLC27A2 or ACSL1 or ACSL6 or ACSL5 or MEIKIN

66. MAR00433, EC 6.2.1.3
   (13Z,16Z)-docosadienoic acid + ATP + CoA <-> (13Z,16Z)-docosadienoyl-CoA + AMP + PPi  (cytosol)
   Genes: ACSL4 or ACSBG1 or ACSL3 or ACSBG2 or SLC27A2 or ACSL1 or ACSL6 or ACSL5 or MEIKIN

67. MAR00437, EC 6.2.1.3
   10,13,16-docosatrienoyl-CoA + AMP + PPi <-> 10,13,16-docosatriynoic acid + ATP + CoA  (cytosol)
   Genes: ACSL4 or ACSBG1 or ACSL3 or ACSBG2 or SLC27A2 or ACSL1 or ACSL6 or ACSL5 or MEIKIN

Genes: ACSM3, ACSM2B, ACSM1, ACSM5, ACSM2A, ACSM4, ACSL4, ACSBG1, ACSL3, ACSBG2, SLC27A2, ACSL1, ACSL6, ACSL5, MEIKIN, ACOT2, ACOT4